Path2Models BMID000000142005: Glycolysis / Gluconeogenesis
Organism: Myxococcus fulvus (strain ATCC BAA-855 / HW-1)
42 reactions and 75 genes.
The model assigns no subsystems; reactions are grouped by the KEGG pathway of their KEGG reaction, so a group may be only a fragment of its pathway. Arrows are two-way because the pipeline did not curate directions.

reaction | equation | compartment | EC | gene rule | PMID
MNXR2184_i: D-fructose-1,6-bisphosphate D-glyceraldehyde-3-phosphate-lyase (glycerone-phosphate-forming) | D-fructofuranose 1,6-bisphosphate(4-) ⇌ D-glyceraldehyde 3-phosphate + glycerone phosphate | intracellular | 4.1.2.13 | LILAB_26890 or MetaCyc_GJEO_5386_MONOMER | -
MNXR2549_i: D-glyceraldehyde-3-phosphate:NAD+ oxidoreductase (phosphorylating) | H(+) + NADH(2-) + 3-phosphonato-D-glyceroyl phosphate(4-) ⇌ D-glyceraldehyde 3-phosphate + NAD(+) + phosphate | intracellular | 1.2.1.12, 1.2.1.13, 1.2.1.59 | LILAB_21780 or MetaCyc_GJEO_4353_MONOMER | -
MNXR5115_i: D-glyceraldehyde-3-phosphate aldose-ketose-isomerase | glycerone phosphate ⇌ D-glyceraldehyde 3-phosphate | intracellular | 5.3.1.1 | LILAB_21790 or MetaCyc_GJEO_4355_MONOMER | -
MNXR2550_i: D-glyceraldehyde-3-phosphate:NADP+ oxidoreductase (phosphorylating) | H(+) + 3-phosphonato-D-glyceroyl phosphate(4-) + NADPH ⇌ NADP(+) + D-glyceraldehyde 3-phosphate + phosphate | intracellular | 1.2.1.13, 1.2.1.59 | LILAB_21780 or MetaCyc_GJEO_4353_MONOMER | -
MNXR8399_i: D-glyceraldehyde-3-phosphate:ferredoxin oxidoreductase | 2 H(+) + 3-phospho-D-glycerate + 2 reduced ferredoxin ⇌ 2 oxidized ferredoxin + H2O + D-glyceraldehyde 3-phosphate | intracellular | 1.2.7.5, 1.2.7.6 | - | -
MNXR6972_i: D-glyceraldehyde 3-phosphate:NADP+ oxidoreductase | H2O + NADP(+) + D-glyceraldehyde 3-phosphate ⇌ 2 H(+) + 3-phospho-D-glycerate + NADPH | intracellular | 1.2.1.9 | MetaCyc_GJEO_4353_MONOMER | -
MNXR4195_i: 2-Phospho-D-glycerate 2,3-phosphomutase | 3-phospho-D-glycerate ⇌ 2-phospho-D-glycerate | intracellular | 5.4.2.1, 5.4.2.4 | LILAB_02545 or LILAB_15920 or LILAB_20535 or LILAB_35140 or LILAB_36115 or MetaCyc_GJEO_3170_MONOMER or MetaCyc_GJEO_6380_MONOMER or MetaCyc_GJEO_7051_MONOMER or MetaCyc_GJEO_504_MONOMER | -
MNXR1898_i: 2-phospho-D-glycerate hydro-lyase (phosphoenolpyruvate-forming) | H2O + phosphoenolpyruvate ⇌ 2-phospho-D-glycerate | intracellular | 4.2.1.11 | LILAB_30390 or MetaCyc_GJEO_6080_MONOMER | -
MNXR4189_i: ATP:3-phospho-D-glycerate 1-phosphotransferase | 3-phosphonato-D-glyceroyl phosphate(4-) + ADP ⇌ 3-phospho-D-glycerate + ATP | intracellular | 2.7.2.3 | LILAB_21785 or MetaCyc_GJEO_4354_MONOMER | -
MNXR56605_i: pyruvate:ferredoxin 2-oxidoreductase (CoA-acetylating) | H(+) + CO(2) + reduced ferredoxin + acetyl-CoA(4-) ⇌ CoA + oxidized ferredoxin + pyruvate | intracellular | 1.2.7.-, 1.2.7.1 | LILAB_07270 or LILAB_21025 or LILAB_21030 or LILAB_21035 or LILAB_29225 or LILAB_29235 | -
MNXR59103_i: pyruvate:thiamin diphosphate acetaldehydetransferase (decarboxylating) | H(+) + H(+) + pyruvate + Thiamine diphosphate ⇌ CO(2) + 2-Hydroxyethyl-ThPP | intracellular | 1.2.4.1, 2.2.1.6, 4.1.1.1 | LILAB_21025 or LILAB_21030 or LILAB_21980 or LILAB_07270 or LILAB_21035 or LILAB_29225 or LILAB_29235 or MetaCyc_GJEO_4201_MONOMER | -
MNXR59470_i: R03270 | H(+) + [Dihydrolipoyllysine-residue acetyltransferase] S-acetyldihydrolipoyllysine + Thiamine diphosphate ⇌ 2-Hydroxyethyl-ThPP + Enzyme N6-(lipoyl)lysine | intracellular | 1.2.4.1 | LILAB_21025 or LILAB_21030 or LILAB_07270 or LILAB_21035 or LILAB_29225 or LILAB_29235 | -
MNXR60456_i: enzyme N6-(dihydrolipoyl)lysine:NAD+ oxidoreductase | H(+) + NADH(2-) + Enzyme N6-(lipoyl)lysine ⇌ dihydrolipoylprotein + NAD(+) | intracellular | 1.8.1.4 | LILAB_07270 or LILAB_29235 or LILAB_16110 or LILAB_16125 or LILAB_30825 or LILAB_30830 or LILAB_21025 or LILAB_21030 or LILAB_21035 or LILAB_29225 | -
MNXR15075_i: acetyl-CoA:enzyme N6-(dihydrolipoyl)lysine S-acetyltransferase | dihydrolipoylprotein + acetyl-CoA(4-) ⇌ CoA + [Dihydrolipoyllysine-residue acetyltransferase] S-acetyldihydrolipoyllysine | intracellular | 2.3.1.12 | LILAB_21035 or LILAB_29225 or LILAB_07270 or LILAB_21025 or LILAB_21030 or LILAB_29235 | -
MNXR648_i: ethanol:NAD+ oxidoreductase | H(+) + NADH(2-) + acetaldehyde ⇌ ethanol + NAD(+) | intracellular | 1.1.1.1, 1.1.1.6, 1.1.1.71, 1.1.1.78 | LILAB_06415 or LILAB_10925 | -
MNXR649_i: Ethanol:NADP+ oxidoreductase | H(+) + NADPH + acetaldehyde ⇌ ethanol + NADP(+) | intracellular | 1.1.1.1, 1.1.1.184, 1.1.1.191, 1.1.1.2, 1.1.1.21, 1.1.1.215, 1.1.1.263, 1.1.1.265, 1.1.1.283, 1.1.1.71, 1.1.1.72, 1.1.1.79, 1.1.1.91 | LILAB_06415 or LILAB_10925 | -
MNXR59803_i: ethanol:cytochrome c oxidoreductase | 2 H(+) + 2 ferrocytochrome c + acetaldehyde ⇌ 2 ferricytochrome c + ethanol | intracellular | 1.1.2.8 | LILAB_06415 or LILAB_10925 | -
MNXR61040_i: ethanol:cytochrome c oxidoreductase | 2 H(+) + 2 a reduced cytochrome cL + acetaldehyde ⇌ ethanol + 2 Cytochrome cL | intracellular | 1.1.2.7 | LILAB_06415 or LILAB_10925 | -
MNXR3215_i: (S)-Lactate:NAD+ oxidoreductase | H(+) + NADH(2-) + pyruvate ⇌ (S)-lactate + NAD(+) | intracellular | 1.1.1.27 | MetaCyc_GJEO_5136_MONOMER | -
MNXR657_i: Acetaldehyde:NAD+ oxidoreductase | H2O + acetaldehyde + NAD(+) ⇌ 2 H(+) + NADH(2-) + acetate | intracellular | 1.17.1.4, 1.2.1.18, 1.2.1.19, 1.2.1.21, 1.2.1.22, 1.2.1.24, 1.2.1.28, 1.2.1.3, 1.2.1.31, 1.2.1.32, 1.2.1.36, 1.2.1.39, 1.2.1.41, 1.2.1.46, 1.2.1.47, 1.2.1.48, 1.2.1.5, 1.2.1.69, 1.2.1.8, 1.5.1.12 | MetaCyc_GJEO_1130_MONOMER or MetaCyc_GJEO_1131_MONOMER or MetaCyc_GJEO_1154_MONOMER or MetaCyc_GJEO_2292_MONOMER or MetaCyc_GJEO_2893_MONOMER or MetaCyc_GJEO_3188_MONOMER or MetaCyc_GJEO_3862_MONOMER or MetaCyc_GJEO_4391_MONOMER or MetaCyc_GJEO_6635_MONOMER | -
MNXR453_i: Acetate:CoA ligase (AMP-forming) | diphosphate(3-) + AMP + acetyl-CoA(4-) ⇌ CoA + acetate + ATP | intracellular | 6.2.1.1 | LILAB_20525 or MetaCyc_GJEO_4100_MONOMER | -
MNXR9724_i: Acetate:CoA ligase (ADP-forming) | CoA + acetate + ATP ⇌ acetyl-CoA(4-) + ADP + phosphate | intracellular | 6.2.1.13 | LILAB_20525 | -
MNXR55831_i: GTP:oxaloacetate carboxy-lyase (adding GTP;phosphoenolpyruvate-forming) | H(+) + oxaloacetate + GTP ⇌ CO(2) + GDP(2-) + phosphoenolpyruvate | intracellular | 4.1.1.32 | LILAB_02405 or LILAB_30860 or MetaCyc_GJEO_6175_MONOMER or MetaCyc_GJEO_478_MONOMER | -
MNXR57656_i: ITP:oxaloacetate carboxy-lyase (adding ITP; phosphoenolpyruvate-forming) | H(+) + CO(2) + phosphoenolpyruvate + IDP ⇌ ITP(3-) + oxaloacetate | intracellular | 4.1.1.32, 4.1.1.49 | LILAB_02405 or LILAB_30860 | -
MNXR4383_i: ATP:oxaloacetate carboxy-lyase (transphosphorylating;phosphoenolpyruvate-forming) | CO(2) + ADP + phosphoenolpyruvate ⇌ ATP + oxaloacetate | intracellular | 4.1.1.49 | LILAB_02405 or LILAB_30860 or MetaCyc_GJEO_6175_MONOMER | -
MNXR4545_i: ATP:pyruvate 2-O-phosphotransferase | pyruvate + ATP ⇌ H(+) + ADP + phosphoenolpyruvate | intracellular | 2.7.1.40 | LILAB_14960 or LILAB_25545 or LILAB_25700 or LILAB_12465 or MetaCyc_GJEO_2979_MONOMER or MetaCyc_GJEO_5110_MONOMER | -
MNXR39694_i: ATP:D-fructose-6-phosphate 1-phosphotransferase | H(+) + D-fructofuranose 1,6-bisphosphate(4-) + ADP ⇌ ATP + beta-D-fructofuranose 6-phosphate(2-) | intracellular | 2.7.1.11 | LILAB_14605 or LILAB_19560 or LILAB_28205 or LILAB_30410 or MetaCyc_GJEO_2908_MONOMER or MetaCyc_GJEO_3909_MONOMER or MetaCyc_GJEO_5647_MONOMER | -
MNXR39683_i: D-Fructose-1,6-bisphosphate 1-phosphohydrolase | H2O + D-fructofuranose 1,6-bisphosphate(4-) ⇌ beta-D-fructofuranose 6-phosphate(2-) + phosphate | intracellular | 3.1.3.11 | LILAB_30410 or LILAB_14605 or LILAB_19560 or LILAB_28205 or MetaCyc_GJEO_6084_MONOMER | -
MNXR35757_i: alpha-D-Glucose 6-phosphate ketol-isomerase | beta-D-fructofuranose 6-phosphate(2-) ⇌ alpha-D-glucose 6-phosphate(2-) | intracellular | 5.3.1.9 | LILAB_11940 or MetaCyc_GJEO_2379_MONOMER | -
MNXR34277_i: alpha-D-Glucose 1-phosphate 1,6-phosphomutase | alpha-D-glucose 6-phosphate(2-) ⇌ alpha-D-glucose 1-phosphate(2-) | intracellular | 5.4.2.10, 5.4.2.2, 5.4.2.5, 5.4.2.6, 5.4.2.8 | LILAB_14025 or LILAB_32410 or MetaCyc_GJEO_2792_MONOMER or MetaCyc_GJEO_7231_MONOMER or MetaCyc_GJEO_6494_MONOMER | -
MNXR6501_i: alpha-D-Glucose 6-phosphate ketol-isomerase | alpha-D-glucose 6-phosphate(2-) ⇌ beta-D-glucose 6-phosphate(2-) | intracellular | 5.1.3.15, 5.3.1.9 | LILAB_11940 | -
MNXR31472_i: D-glucose-6-phosphate aldose-ketose-isomerase | beta-D-fructofuranose 6-phosphate(2-) ⇌ beta-D-glucose 6-phosphate(2-) | intracellular | 5.3.1.9 | LILAB_11940 or MetaCyc_GJEO_2379_MONOMER | -
MNXR5673_i: ATP:beta-D-glucose 6-phosphotransferase | H(+) + beta-D-glucose 6-phosphate(2-) + ADP ⇌ beta-D-glucose + ATP | intracellular | 2.7.1.1, 2.7.1.2 | LILAB_03490 or LILAB_14035 or MetaCyc_GJEO_693_MONOMER or MetaCyc_GJEO_2794_MONOMER | -
MNXR14975_i: Polyphosphate:D-glucose 6-phosphotransferase | beta-D-glucose + an oligophosphate ⇌ an oligophosphate + beta-D-glucose 6-phosphate(2-) | intracellular | 2.7.1.63 | LILAB_03490 or LILAB_14035 | -
MNXR14977_i: Polyphosphate:D-glucose 6-phosphotransferase | an oligophosphate + alpha-D-glucose ⇌ an oligophosphate + alpha-D-glucose 6-phosphate(2-) | intracellular | 2.7.1.63 | LILAB_03490 or LILAB_14035 | -
MNXR14890_i: ATP:alpha-D-glucose 6-phosphotransferase | H(+) + alpha-D-glucose 6-phosphate(2-) + ADP ⇌ ATP + alpha-D-glucose | intracellular | 2.7.1.1, 2.7.1.2 | LILAB_03490 or LILAB_14035 | -
MNXR14892_i: alpha-D-Glucose 6-phosphate phosphohydrolase | H2O + alpha-D-glucose 6-phosphate(2-) ⇌ phosphate + alpha-D-glucose | intracellular | 3.1.3.9 | LILAB_03490 or LILAB_14035 | -
MNXR18584_i: ADP:D-glucose 6-phosphotransferase | H(+) + AMP + alpha-D-glucose 6-phosphate(2-) ⇌ ADP + alpha-D-glucose | intracellular | 2.7.1.147 | LILAB_03490 or LILAB_14035 | -
MNXR6549_i: D-glucose 1-epimerase | beta-D-glucose ⇌ alpha-D-glucose | intracellular | 5.1.3.3 | MetaCyc_GJEO_3347_MONOMER | -
MNXR18585_i: ADP:D-glucose 6-phosphotransferase | H(+) + AMP + beta-D-glucose 6-phosphate(2-) ⇌ beta-D-glucose + ADP | intracellular | 2.7.1.147 | LILAB_03490 or LILAB_14035 | -
MNXR39702_i: ADP:D-fructose-6-phosphate 1-phosphotransferase | H(+) + AMP + D-fructofuranose 1,6-bisphosphate(4-) ⇌ ADP + beta-D-fructofuranose 6-phosphate(2-) | intracellular | 2.7.1.146 | LILAB_14605 or LILAB_19560 or LILAB_28205 or LILAB_30410 | -
MNXR1775_i: 3-phospho-D-glycerate 1,2-phosphomutase | H(+) + 2,3-bisphosphonato-D-glycerate(5-) ⇌ 3-phosphonato-D-glyceroyl phosphate(4-) | intracellular | 5.4.2.1, 5.4.2.4 | MetaCyc_GJEO_7051_MONOMER | -